AGORA2 Photobacterium sp SKA34: Aminosugar metabolism
Organism: Photobacterium sp SKA34
10 reactions and 16 genes.
Reactions are grouped by the subsystem they have in other AGORA2 strains.

1. N-Acetylglucosamine-6-Phosphate Deacetylase, EC 3.5.1.25
   N-acetyl-D-glucosamine 6-phosphate(2-) + H2O → Acetate + D-Glucosamine 6-phosphate  (cytoplasm)
   Genes: Photobacterium_sp_SKA34__.RAST.CDS.1068 or Photobacterium_sp_SKA34__.RAST.CDS.2958

2. Glucosamine-6-Phosphate Deaminase, EC 3.5.99.6
   D-Glucosamine 6-phosphate + H2O → D-Fructose 6-phosphate + Ammonium  (cytoplasm)
   Genes: Photobacterium_sp_SKA34__.RAST.CDS.1069

3. Glutamine-Fructose-6-Phosphate Transaminase, EC 2.6.1.16
   D-Fructose 6-phosphate + L-glutamine → D-Glucosamine 6-phosphate + L-glutamate  (cytoplasm)
   Genes: Photobacterium_sp_SKA34__.RAST.CDS.312

4. Hexosaminidase, EC 3.2.1.52
   N,N-diacetylchitobiose + H2O ⇌ 2 N-acetyl-D-glucosamine  (cytoplasm)
   Genes: Photobacterium_sp_SKA34__.RAST.CDS.2261 or Photobacterium_sp_SKA34__.RAST.CDS.1071 or Photobacterium_sp_SKA34__.RAST.CDS.3467 or Photobacterium_sp_SKA34__.RAST.CDS.4039

5. UDP-N-Acetylglucosamine Diphosphorylase, EC 2.7.7.23
   N-Acetyl-D-glucosamine 1-phosphate + H+ + UTP → Diphosphate + UDP-N-acetyl-alpha-D-glucosamine(2-)  (cytoplasm)
   Genes: Photobacterium_sp_SKA34__.RAST.CDS.310 and Photobacterium_sp_SKA34__.RAST.CDS.310

6. UDP-N-acetylglucosamine 2-epimerase, EC 5.1.3.14
   UDP-N-acetyl-alpha-D-glucosamine(2-) ⇌ UDP-N-acetyl-D-mannosamine  (cytoplasm)
   Genes: Photobacterium_sp_SKA34__.RAST.CDS.1713

7. UDP-N-acetyl-D-glucosamine 2-epimerase (Hydrolysis), EC 3.2.1.183, 5.1.3.14, 5.1.3.7
   H2O + UDP-N-acetyl-alpha-D-glucosamine(2-) ⇌ N-acetyl-D-mannosamine + H+ + UDP  (cytoplasm)
   Genes: Photobacterium_sp_SKA34__.RAST.CDS.1713

8. UDP-N-Acetylglucosamine 4-Epimerase, EC 5.1.3.7
   UDP-N-acetyl-alpha-D-glucosamine(2-) ⇌ UDP-N-acetyl-D-galactosamine(2-)  (cytoplasm)
   Genes: Photobacterium_sp_SKA34__.RAST.CDS.1716 or Photobacterium_sp_SKA34__.RAST.CDS.3531 or Photobacterium_sp_SKA34__.RAST.CDS.2772 or Photobacterium_sp_SKA34__.RAST.CDS.1703

9. UDP-N-acetylglucosamine acyltransferase, EC 2.3.1.129
   (R)-3-Hydroxytetradecanoyl-[acyl-carrier protein] + UDP-N-acetyl-alpha-D-glucosamine(2-) ⇌ acyl carrier protein + UDP-3-O-(3-hydroxytetradecanoyl)-N-acetylglucosamine  (cytoplasm)
   Genes: Photobacterium_sp_SKA34__.RAST.CDS.452

10. UDP-N-acetylglucosamine 1-carboxyvinyltransferase (EC 2.5.1.7)
   Phosphoenolpyruvate + UDP-N-acetyl-alpha-D-glucosamine(2-) ⇌ phosphate + UDP-N-acetyl-3-O-(1-carboxyvinyl)-D-glucosamine  (cytoplasm)
   Genes: Photobacterium_sp_SKA34__.RAST.CDS.700

Genes: Photobacterium_sp_SKA34__.RAST.CDS.1068, Photobacterium_sp_SKA34__.RAST.CDS.2958, Photobacterium_sp_SKA34__.RAST.CDS.2261, Photobacterium_sp_SKA34__.RAST.CDS.1071, Photobacterium_sp_SKA34__.RAST.CDS.3467, Photobacterium_sp_SKA34__.RAST.CDS.4039, Photobacterium_sp_SKA34__.RAST.CDS.1069, Photobacterium_sp_SKA34__.RAST.CDS.312, Photobacterium_sp_SKA34__.RAST.CDS.1713, Photobacterium_sp_SKA34__.RAST.CDS.1716, Photobacterium_sp_SKA34__.RAST.CDS.3531, Photobacterium_sp_SKA34__.RAST.CDS.2772, Photobacterium_sp_SKA34__.RAST.CDS.1703, Photobacterium_sp_SKA34__.RAST.CDS.452, Photobacterium_sp_SKA34__.RAST.CDS.700, Photobacterium_sp_SKA34__.RAST.CDS.310